Cardiolipin Biosynthesis CL(12:0/a-13:0/i-17:0/i-17:0) (SMP0192025, PW193717)

Organism: Homo sapiens
Category: Metabolite Pathway / Metabolic

Summary:
Cardiolipin (CL) is an important component of the inner mitochondrial membrane where it constitutes about 20% of the total lipid composition. It is essential for the optimal function of numerous enzymes that are involved in mitochondrial energy metabolism (Wikipedia). Cardiolipin biosynthesis occurs mainly in the mitochondria, but there also exists an alternative synthesis route for CDP-diacylglycerol that takes place in the endoplasmic reticulum. This second route may supplement this pathway. All membrane-localized enzymes are coloured dark green in the image. First, dihydroxyacetone phosphate (or glycerone phosphate) from glycolysis is used by the cytosolic enzyme glycerol-3-phosphate dehydrogenase [NAD(+)] to synthesize sn-glycerol 3-phosphate. Second, the mitochondrial outer membrane enzyme glycerol-3-phosphate acyltransferase esterifies an acyl-group to the sn-1 position of sn-glycerol 3-phosphate to form 1-acyl-sn-glycerol 3-phosphate (lysophosphatidic acid or LPA). Third, the enzyme 1-acyl-sn-glycerol-3-phosphate acyltransferase converts LPA into phosphatidic acid (PA or 1,2-diacyl-sn-glycerol 3-phosphate) by esterifying an acyl-group to the sn-2 position of the glycerol backbone. PA is then transferred to the inner mitochondrial membrane to continue cardiolipin synthesis. Fourth, magnesium-dependent phosphatidate cytidylyltransferase catalyzes the conversion of PA into CDP-diacylglycerol. Fifth, CDP-diacylglycerol--glycerol-3-phosphate 3-phosphatidyltransferase synthesizes phosphatidylglycerophosphate (PGP). Sixth, phosphatidylglycerophosphatase and protein-tyrosine phosphatase dephosphorylates PGP to form phosphatidylglycerol (PG). Last, cardiolipin synthase catalyzes the synthesis of cardiolipin by transferring a phosphatidyl group from a second CDP-diacylglycerol to PG. It requires a divalent metal cation cofactor.

Proteins:
Glycerol-3-phosphate dehydrogenase [NAD(+)], cytoplasmic (GPD1, P21695); 1-Acyl-sn-glycerol-3-phosphate acyltransferase epsilon (AGPAT5, Q9NUQ2); Phosphatidate cytidylyltransferase 2 (CDS2, O95674); CDP-diacylglycerol--glycerol-3-phosphate 3-phosphatidyltransferase, mitochondrial (PGS1, Q32NB8); Phosphatidylglycerophosphatase and protein-tyrosine phosphatase 1 (PTPMT1, Q8WUK0); Cardiolipin synthase (CRLS1, Q9UJA2); Glycerol-3-phosphate acyltransferase

Genes in the diagram:
GPAM

Metabolites:
Anteisotridecanoyl-CoA; CDP-DG(i-17:0/i-17:0); Coenzyme A; Cytidine monophosphate; Cytidine triphosphate; Dihydroxyacetone phosphate; Glycerol 3-phosphate; Hydrogen Ion; Lauroyl-CoA; LysoPA(12:0/0:0); NAD; NADH; PG(16:0/16:0); Phosphate; Pyrophosphate; Water

Reactions among these elements:
1. Dihydroxyacetone phosphate + NADH => Glycerol 3-phosphate + NAD; catalyst: Glycerol-3-phosphate dehydrogenase [NAD(+)], cytoplasmic (GPD1)
2. Lauroyl-CoA + Glycerol 3-phosphate => Coenzyme A + LysoPA(12:0/0:0); catalyst: Glycerol-3-phosphate acyltransferase (GPAM), glycerol-3-phosphate acyltransferase

References:
PMID 16678169, PMID 21173190, PMID 22409430, PMID 18238778, PMID 16460752, PMID 24549054, PMID 7772607, PMID 14702039, PMID 17974005